Pathway: Biosynthesis of secondary metabolites - Corynebacterium pseudotuberculosis 31 (part 2 of 2)
KEGG pathway cop01110
Organism: Corynebacterium pseudotuberculosis 31 (Prokaryotes > Bacteria > Actinomycetota > Corynebacterium)
The steps and any description are KEGG's general ones. This genome's genes are matched to them by orthology.

Further reactions:
* L-Arogenate <=> L-Phenylalanine. L-Arogenate <=> L-Phenylalanine + H2O + CO2 (R00691, EC 4.2.1.51). Catalysed by prephenate dehydratase: pheA.
* trans,trans-Farnesyl diphosphate <=> di-trans,poly-cis-Undecaprenyl diphosphate. trans,trans-Farnesyl diphosphate + 8 Isopentenyl diphosphate <=> di-trans,poly-cis-Undecaprenyl diphosphate + 8 Diphosphate (R06447, EC 2.5.1.31). Catalysed by undecaprenyl diphosphate synthase: CP31_08000.
* Acetyl-CoA <=> Malonyl-CoA. ATP + Acetyl-CoA + HCO3- <=> ADP + Orthophosphate + Malonyl-CoA (R00742, EC 6.4.1.2). Catalysed by acetyl-CoA/propionyl-CoA/long-chain acyl-CoA carboxylase, biotin carboxylase, biotin carboxyl carrier protein: CP31_02780.
* Acetaldehyde <=> Acetate. Acetaldehyde + NADP+ + H2O <=> Acetate + NADPH + H+ (R00711, EC 1.2.1.-). Catalysed by aldehyde dehydrogenase: CP31_09995.
* Phosphoenolpyruvate + Glycerone <=> Pyruvate + Glycerone phosphate (R01012, EC 2.7.1.121). Catalysed by phosphoenolpyruvate---glycerone phosphotransferase subunit DhaK: dhaK (CP31_05725).
* Pyruvate <=> Phosphoenolpyruvate. ATP + Pyruvate <=> ADP + Phosphoenolpyruvate (R00200, EC 2.7.1.40). Catalysed by pyruvate kinase: pyk (CP31_07200).
* Pyruvate <=> Acetyl-CoA. Pyruvate + CoA + NAD+ <=> Acetyl-CoA + CO2 + NADH + H+ (R00209, EC 1.2.1.104). Catalysed by pyruvate dehydrogenase E1 component: aceE (CP31_07875); dihydrolipoyl dehydrogenase: lpdA; pyruvate dehydrogenase E2 component (dihydrolipoyllysine-residue acetyltransferase): sucB (CP31_07630).
* Oxaloacetate <=> Phosphoenolpyruvate. GTP + Oxaloacetate <=> GDP + Phosphoenolpyruvate + CO2 (R00431, EC 4.1.1.32). Catalysed by phosphoenolpyruvate carboxykinase (GTP): CP31_10250.
* Oxaloacetate <=> Phosphoenolpyruvate. ITP + Oxaloacetate <=> IDP + Phosphoenolpyruvate + CO2 (R00726, EC 4.1.1.32). Catalysed by phosphoenolpyruvate carboxykinase (GTP): CP31_10250.
* L-Tyrosine <=> 3-(4-Hydroxyphenyl)pyruvate. L-Tyrosine + 2-Oxoglutarate <=> 3-(4-Hydroxyphenyl)pyruvate + L-Glutamate (R00734, EC 2.6.1.9). Catalysed by histidinol-phosphate aminotransferase: hisC, CP31_07260, CP31_07840.
* Isopentenyl diphosphate + Geranyl diphosphate <=> 2-cis,6-trans-Farnesyl diphosphate. Geranyl diphosphate + Isopentenyl diphosphate <=> 2-cis,6-trans-Farnesyl diphosphate + Diphosphate (R08528, EC 2.5.1.68). Catalysed by short-chain Z-isoprenyl diphosphate synthase: CP31_04010.
* Dimethylallyl diphosphate <=> tRNA containing 6-isopentenyladenosine. Dimethylallyl diphosphate + tRNA adenine <=> Diphosphate + tRNA containing 6-isopentenyladenosine (R01122, EC 2.5.1.75). Catalysed by tRNA dimethylallyltransferase: miaA (CP31_06675).
* Dimethylallyl diphosphate <=> 1-Hydroxy-2-methyl-2-butenyl 4-diphosphate. Dimethylallyl diphosphate + 2 Oxidized ferredoxin + H2O <=> 1-Hydroxy-2-methyl-2-butenyl 4-diphosphate + 2 Reduced ferredoxin + 2 H+ (R08210, EC 1.17.7.4). Catalysed by 4-hydroxy-3-methylbut-2-en-1-yl diphosphate reductase: CP31_04095.
* 2,3-Dihydroxybenzoate <=> Enterochelin. 6 ATP + 3 2,3-Dihydroxybenzoate + 3 L-Serine <=> Enterochelin + 6 AMP + 6 Diphosphate (R07644, EC 6.3.2.14). Catalysed by enterobactin synthetase component D / holo-[acyl-carrier protein] synthase: CP31_06820.
* (S)-2-Acetolactate <=> (R)-Acetoin. (S)-2-Acetolactate <=> (R)-Acetoin + CO2 (R02948, EC 4.1.1.5). Catalysed by acetolactate decarboxylase: budA (CP31_04325).
* L-Valine <=> 3-Methyl-2-oxobutanoic acid. L-Valine + Pyruvate <=> 3-Methyl-2-oxobutanoic acid + L-Alanine (R01215, EC 2.6.1.66). Catalysed by alanine-synthesizing transaminase: CP31_10155.
* 2-Oxoglutarate <=> Succinyl-CoA. 2-Oxoglutarate + CoA + NAD+ <=> Succinyl-CoA + CO2 + NADH + H+ (R08549, EC 1.2.1.105). Catalysed by dihydrolipoyl dehydrogenase: lpdA; multifunctional 2-oxoglutarate metabolism enzyme: CP31_04380.
* L-Glutamate <=> L-Glutamyl 5-phosphate. ATP + L-Glutamate <=> ADP + L-Glutamyl 5-phosphate (R00239, EC 2.7.2.11). Catalysed by glutamate 5-kinase: CP31_08290.
* L-Glutamate <=> N-Acetyl-L-glutamate. Acetyl-CoA + L-Glutamate <=> CoA + N-Acetyl-L-glutamate (R00259, EC 2.3.1.1). Catalysed by glutamate N-acetyltransferase / amino-acid N-acetyltransferase: argJ (CP31_05175); N-acetylglutamate synthase: CP31_09650.
* N-Acetyl-L-glutamate <=> N-Acetyl-L-glutamate 5-phosphate. ATP + N-Acetyl-L-glutamate <=> ADP + N-Acetyl-L-glutamate 5-phosphate (R02649, EC 2.7.2.8). Catalysed by acetylglutamate kinase: argB (CP31_05180).
* Uroporphyrinogen I <=> Coproporphyrinogen I. Uroporphyrinogen I <=> Coproporphyrinogen I + 4 CO2 (R04972, EC 4.1.1.37). Catalysed by uroporphyrinogen decarboxylase: hemE.
* Coproporphyrinogen III <=> Coproporphyrin III. Coproporphyrinogen III + 3 Oxygen <=> Coproporphyrin III + 3 Hydrogen peroxide (R04178, EC 1.3.3.15). Catalysed by protoporphyrinogen/coproporphyrinogen III oxidase: CP31_01705.
* Protoporphyrin <=> Magnesium protoporphyrin. ATP + Protoporphyrin + Magnesium cation + H2O <=> ADP + Orthophosphate + Magnesium protoporphyrin + 2 H+ (R03877, EC 6.6.1.1). Catalysed by magnesium chelatase subunit I: CP31_06915.
* Heme <=> Heme O. Heme + H2O + trans,trans-Farnesyl diphosphate <=> Heme O + Diphosphate (R07411, EC 2.5.1.141). Catalysed by heme o synthase: CP31_05915.
* Heme O <=> Heme A. Heme O + H2O + 2 Acceptor <=> Heme A + 2 Reduced acceptor (R07412, EC 1.17.99.9). Catalysed by heme a synthase: CP31_05910.
* Heme <=> Biliverdin. Heme + 6 Reduced ferredoxin + 3 Oxygen + 6 H+ <=> Biliverdin + Fe2+ + CO + 6 Oxidized ferredoxin + 3 H2O (R11579, EC 1.14.15.20). Catalysed by heme oxygenase (biliverdin-producing, ferredoxin): CP31_07780.
* 3-Phospho-D-glycerate <=> 3-Phospho-D-glyceroyl phosphate. ATP + 3-Phospho-D-glycerate <=> ADP + 3-Phospho-D-glyceroyl phosphate (R01512, EC 2.7.2.3). Catalysed by phosphoglycerate kinase: pgk (CP31_05960).
* 3-Phospho-D-glycerate <=> 3-Phosphonooxypyruvate. 3-Phospho-D-glycerate + NAD+ <=> 3-Phosphonooxypyruvate + NADH + H+ (R01513, EC 1.1.1.95). Catalysed by D-3-phosphoglycerate dehydrogenase / 2-oxoglutarate reductase: CP31_04870.
* L-Serine <=> Pyruvate. L-Serine <=> Pyruvate + Ammonia (R00220, EC 4.3.1.17, 4.3.1.19). Catalysed by L-serine dehydratase: CP31_02140, CP31_06220; threonine dehydratase: ilvA (CP31_07325).
* L-Serine <=> O-Phospho-L-serine. O-Phospho-L-serine + H2O <=> L-Serine + Orthophosphate (R00582, EC 3.1.3.3). Catalysed by phosphoserine phosphatase: serB (CP31_08730).
* O-Phospho-L-serine <=> 3-Phosphonooxypyruvate. O-Phospho-L-serine + 2-Oxoglutarate <=> 3-Phosphonooxypyruvate + L-Glutamate (R04173, EC 2.6.1.52). Catalysed by phosphoserine aminotransferase: serC (CP31_03395).
* L-Serine <=> L-Cysteine. L-Serine + Hydrogen sulfide <=> L-Cysteine + H2O (R00891, EC 4.2.1.22). Catalysed by cystathionine beta-synthase: CP31_03470.
* L-Serine <=> L-Cystathionine. L-Serine + L-Homocysteine <=> L-Cystathionine + H2O (R01290, EC 4.2.1.22). Catalysed by cystathionine beta-synthase: CP31_03470.
* L-Homocysteine <=> L-Methionine. 5-Methyltetrahydrofolate + L-Homocysteine <=> Tetrahydrofolate + L-Methionine (R00946, EC 2.1.1.13). Catalysed by 5-methyltetrahydrofolate--homocysteine methyltransferase: metH (CP31_05665).
* 2-(2'-Methylthio)ethylmalic acid <=> 3-(2'-Methylthio)ethylmalic acid (R08620, EC 4.2.1.170). Catalysed by 3-isopropylmalate/(R)-2-methylmalate dehydratase large subunit: leuC.
* 2-Oxo-5-methylthiopentanoic acid <=> Homomethionine. 2-Oxo-5-methylthiopentanoic acid + L-Amino acid <=> Homomethionine + 2-Oxo acid (R08622, EC 2.6.1.-). Catalysed by branched-chain amino acid aminotransferase: CP31_07615.
* D-Glycerate <=> 2-Phospho-D-glycerate. D-Glycerate + ATP <=> 2-Phospho-D-glycerate + ADP (R08572, EC 2.7.1.165). Catalysed by glycerate 2-kinase: CP31_07165.
* 2-Phospho-D-glycerate <=> Phosphoenolpyruvate. 2-Phospho-D-glycerate <=> Phosphoenolpyruvate + H2O (R00658, EC 4.2.1.11). Catalysed by enolase 1/2/3: CP31_03950.
* 2-Phospho-D-glycerate <=> 3-Phospho-D-glycerate (R01518, EC 5.4.2.11). Catalysed by 2,3-bisphosphoglycerate-dependent phosphoglycerate mutase: CP31_01600.
* Ammonia <=> L-Glutamine. L-Glutamine + H2O <=> L-Glutamate + Ammonia (R00256, EC 3.5.1.2, 6.3.5.5). Catalysed by carbamoyl-phosphate synthase large subunit: carB; carbamoyl-phosphate synthase small subunit: carA; phosphoribosylformylglycinamidine synthase subunit PurQ / glutaminase: purQ (CP31_09175).
* L-Proline <=> (S)-1-Pyrroline-5-carboxylate. L-Proline + NAD+ <=> (S)-1-Pyrroline-5-carboxylate + NADH + H+ (R01248, EC 1.5.1.2). Catalysed by pyrroline-5-carboxylate reductase: proC (CP31_01630).
* L-Proline <=> (S)-1-Pyrroline-5-carboxylate. L-Proline + NADP+ <=> (S)-1-Pyrroline-5-carboxylate + NADPH + H+ (R01251, EC 1.5.1.2). Catalysed by pyrroline-5-carboxylate reductase: proC.
* ATP + Glycerol <=> ADP + sn-Glycerol 3-phosphate (R00847, EC 2.7.1.30). Catalysed by glycerol kinase: glpK (CP31_00525).
* Links sn-Glycerol 3-phosphate and Glycerol. sn-Glycerol 3-phosphate + H2O <=> Glycerol + Orthophosphate (R00841, EC 3.1.3.21). Catalysed by glycerol-1-phosphatase: CP31_05245.
* Links Triacylglycerol and 1,2-Diacyl-sn-glycerol. Triacylglycerol + H2O <=> 1,2-Diacyl-sn-glycerol + Fatty acid (R02250, EC 3.1.1.3). Catalysed by triacylglycerol lipase: CP31_00400, CP31_09230.
* Phosphatidate <=> CDP-diacylglycerol. CTP + Phosphatidate <=> Diphosphate + CDP-diacylglycerol (R01799, EC 2.7.7.41). Catalysed by phosphatidate cytidylyltransferase: CP31_06985.
* Phosphatidate <=> 1-Acyl-sn-glycerol 3-phosphate. Phosphatidate + CoA <=> 1-Acyl-sn-glycerol 3-phosphate + Acyl-CoA (R02241, EC 2.3.1.51). Catalysed by 1-acyl-sn-glycerol-3-phosphate acyltransferase: CP31_07530.
* Links Triacylglycerol and 1,2-Diacyl-sn-glycerol. Triacylglycerol + CoA <=> 1,2-Diacyl-sn-glycerol + Acyl-CoA (R02251, EC 2.3.1.20). Catalysed by diacylglycerol O-acyltransferase / trehalose O-mycolyltransferase / mycolyltransferase Ag85: CP31_09255, CP31_10325.
* ADP <=> ATP. ATP + NDP <=> ADP + Nucleoside triphosphate (R00331, EC 2.7.4.6). Catalysed by nucleoside-diphosphate kinase: CP31_08320.
* L-Glutamate 5-semialdehyde <=> L-Glutamyl 5-phosphate. L-Glutamate 5-semialdehyde + Orthophosphate + NADP+ <=> L-Glutamyl 5-phosphate + NADPH + H+ (R03313, EC 1.2.1.41). Catalysed by glutamate-5-semialdehyde dehydrogenase: CP31_08270.
* N-Acetyl-L-glutamate 5-semialdehyde <=> N-Acetyl-L-glutamate 5-phosphate. N-Acetyl-L-glutamate 5-semialdehyde + Orthophosphate + NADP+ <=> N-Acetyl-L-glutamate 5-phosphate + NADPH + H+ (R03443, EC 1.2.1.38). Catalysed by N-acetyl-gamma-glutamyl-phosphate reductase: CP31_05170.
* sn-Glycerol 3-phosphate <=> Glycerone phosphate. sn-Glycerol 3-phosphate + NAD+ <=> Glycerone phosphate + NADH + H+ (R00842, EC 1.1.1.94). Catalysed by glycerol-3-phosphate dehydrogenase (NAD(P)+): CP31_04965.
* sn-Glycerol 3-phosphate <=> Glycerone phosphate. sn-Glycerol 3-phosphate + NADP+ <=> Glycerone phosphate + NADPH + H+ (R00844, EC 1.1.1.94). Catalysed by glycerol-3-phosphate dehydrogenase (NAD(P)+): CP31_04965.
* sn-Glycerol 3-phosphate <=> Glycerone phosphate. sn-Glycerol 3-phosphate + FAD <=> Glycerone phosphate + FADH2 (R00848, EC 1.1.5.3). Catalysed by glycerol-3-phosphate dehydrogenase: CP31_09865.
* D-Ribulose 5-phosphate <=> D-Xylulose 5-phosphate (R01529, EC 5.1.3.1). Catalysed by ribulose-phosphate 3-epimerase: rpe (CP31_06015).
* 2-Polyprenyl-6-methoxy-1,4-benzoquinone <=> 2-Polyprenyl-3-methyl-6-methoxy-1,4-benzoquinone. 2-Polyprenyl-6-methoxy-1,4-benzoquinone + S-Adenosyl-L-methionine <=> 2-Polyprenyl-3-methyl-6-methoxy-1,4-benzoquinone + S-Adenosyl-L-homocysteine (R08774). Catalysed by demethylmenaquinone methyltransferase / 2-methoxy-6-polyprenyl-1,4-benzoquinol methylase: CP31_01815.
* D-Fructose 6-phosphate <=> D-Fructose 1,6-bisphosphate. ATP + D-Fructose 6-phosphate <=> ADP + D-Fructose 1,6-bisphosphate (R00756, EC 2.7.1.11). Catalysed by ATP-dependent phosphofructokinase / diphosphate-dependent phosphofructokinase: CP31_04790.
* D-Fructose 1,6-bisphosphate <=> Glycerone phosphate + D-Glyceraldehyde 3-phosphate (R01068, EC 4.1.2.13). Catalysed by fructose-bisphosphate aldolase, class II: fbaA (CP31_09835).
* D-Glyceraldehyde 3-phosphate <=> Glycerone phosphate (R01015, EC 5.3.1.1). Catalysed by triosephosphate isomerase (TIM): CP31_05955.
* D-Glyceraldehyde 3-phosphate <=> 3-Phospho-D-glyceroyl phosphate. D-Glyceraldehyde 3-phosphate + Orthophosphate + NAD+ <=> 3-Phospho-D-glyceroyl phosphate + NADH + H+ (R01061, EC 1.2.1.12). Catalysed by glyceraldehyde 3-phosphate dehydrogenase (phosphorylating): CP31_03850, gap (CP31_05965).
* D-Glyceraldehyde 3-phosphate + D-Fructose 6-phosphate <=> D-Erythrose 4-phosphate + D-Xylulose 5-phosphate. D-Fructose 6-phosphate + D-Glyceraldehyde 3-phosphate <=> D-Erythrose 4-phosphate + D-Xylulose 5-phosphate (R01067, EC 2.2.1.1). Catalysed by transketolase: CP31_05920.
* D-Glyceraldehyde 3-phosphate + Sedoheptulose 7-phosphate <=> D-Xylulose 5-phosphate + D-Ribose 5-phosphate. Sedoheptulose 7-phosphate + D-Glyceraldehyde 3-phosphate <=> D-Ribose 5-phosphate + D-Xylulose 5-phosphate (R01641, EC 2.2.1.1). Catalysed by transketolase: CP31_05920.
* D-Ribose 5-phosphate <=> 5-Phospho-alpha-D-ribose 1-diphosphate. ATP + D-Ribose 5-phosphate <=> AMP + 5-Phospho-alpha-D-ribose 1-diphosphate (R01049, EC 2.7.6.1). Catalysed by ribose-phosphate pyrophosphokinase: CP31_03905.
* D-Ribose 5-phosphate <=> D-Ribulose 5-phosphate (R01056, EC 5.3.1.6). Catalysed by ribose 5-phosphate isomerase B: CP31_08405.
* D-Glyceraldehyde 3-phosphate + Sedoheptulose 7-phosphate <=> D-Erythrose 4-phosphate + D-Fructose 6-phosphate. Sedoheptulose 7-phosphate + D-Glyceraldehyde 3-phosphate <=> D-Erythrose 4-phosphate + D-Fructose 6-phosphate (R08575, EC 2.2.1.2). Catalysed by transaldolase: tal (CP31_05925).
* D-Fructose 6-phosphate <=> D-Fructose 1,6-bisphosphate. D-Fructose 1,6-bisphosphate + H2O <=> D-Fructose 6-phosphate + Orthophosphate (R00762, EC 3.1.3.11). Catalysed by fructose-1,6-bisphosphatase II: glpX (CP31_04075).
* D-Fructose 6-phosphate <=> D-Fructose 1,6-bisphosphate. Diphosphate + D-Fructose 6-phosphate <=> Orthophosphate + D-Fructose 1,6-bisphosphate (R00764, EC 2.7.1.90). Catalysed by ATP-dependent phosphofructokinase / diphosphate-dependent phosphofructokinase: CP31_04790.
* 2-Oxoadipate <=> Glutaryl-CoA. 2-Oxoadipate + CoA + NAD+ <=> Glutaryl-CoA + CO2 + NADH + H+ (R01933, EC 1.2.1.-). Catalysed by dihydrolipoyl dehydrogenase: lpdA.
* Indole <=> L-Tryptophan. L-Serine + Indole <=> L-Tryptophan + H2O (R00674, EC 4.2.1.20). Catalysed by tryptophan synthase alpha chain: trpA; tryptophan synthase beta chain: trpB.
* Propanoyl-CoA <=> (S)-Methylmalonyl-CoA. ATP + Propanoyl-CoA + HCO3- <=> ADP + Orthophosphate + (S)-Methylmalonyl-CoA (R01859, EC 6.4.1.3). Catalysed by acetyl-CoA/propionyl-CoA/long-chain acyl-CoA carboxylase, biotin carboxylase, biotin carboxyl carrier protein: CP31_02780; propionyl-CoA/long-chain acyl-CoA carboxylase carboxyl transferase subunit: CP31_02825, CP31_02830; acyl-CoA carboxylase epsilon subunit: CP31_02820.
* Prephenate <=> 3-(4-Hydroxyphenyl)pyruvate. Prephenate + NAD+ <=> 3-(4-Hydroxyphenyl)pyruvate + CO2 + NADH + H+ (R01728, EC 1.3.1.12). Catalysed by prephenate dehydrogenase: CP31_00990.
* Isocitrate <=> Oxalosuccinate. Isocitrate + NADP+ <=> Oxalosuccinate + NADPH + H+ (R01899, EC 1.1.1.42). Catalysed by isocitrate dehydrogenase: CP31_02680.
* Oxalosuccinate <=> 2-Oxoglutarate. Oxalosuccinate <=> 2-Oxoglutarate + CO2 (R00268, EC 1.1.1.42). Catalysed by isocitrate dehydrogenase: CP31_02680.
* (S)-Malate <=> Oxaloacetate. (S)-Malate + Quinone <=> Oxaloacetate + Hydroquinone (R00361, EC 1.1.5.4). Catalysed by malate dehydrogenase (quinone): mqo (CP31_06920).
* (S)-Malate <=> Fumarate. (S)-Malate <=> Fumarate + H2O (R01082, EC 4.2.1.2). Catalysed by fumarate hydratase, class II: CP31_04070.
* D-Glucose 1-phosphate <=> alpha-D-Glucose 6-phosphate (R00959, EC 5.4.2.2). Catalysed by phosphoglucomutase: CP31_08935.
* alpha-D-Glucose 6-phosphate <=> beta-D-Glucose 6-phosphate (R02739, EC 5.1.3.15, 5.3.1.9). Catalysed by glucose-6-phosphate 1-epimerase: CP31_10890; glucose-6-phosphate isomerase: CP31_03570.
* beta-D-Glucose 6-phosphate <=> D-Glucono-1,5-lactone 6-phosphate. beta-D-Glucose 6-phosphate + NADP+ <=> D-Glucono-1,5-lactone 6-phosphate + NADPH + H+ (R02736, EC 1.1.1.363, 1.1.1.49). Catalysed by glucose-6-phosphate 1-dehydrogenase: CP31_05930.
* D-Glucono-1,5-lactone 6-phosphate <=> 6-Phospho-D-gluconate. D-Glucono-1,5-lactone 6-phosphate + H2O <=> 6-Phospho-D-gluconate (R02035, EC 3.1.1.31). Catalysed by 6-phosphogluconolactonase: pgl (CP31_05940).
* 6-Phospho-D-gluconate <=> D-Ribulose 5-phosphate. 6-Phospho-D-gluconate + NADP+ <=> D-Ribulose 5-phosphate + CO2 + NADPH + H+ (R01528, EC 1.1.1.44). Catalysed by 6-phosphogluconate dehydrogenase: gndA (CP31_05455).
* 6-Phospho-D-gluconate <=> D-Ribulose 5-phosphate. 6-Phospho-D-gluconate + NAD+ <=> D-Ribulose 5-phosphate + CO2 + NADH + H+ (R10221, EC 1.1.1.343). Catalysed by 6-phosphogluconate dehydrogenase: gndA.
* beta-D-Glucose 6-phosphate <=> D-Glucono-1,5-lactone 6-phosphate. beta-D-Glucose 6-phosphate + NAD+ <=> D-Glucono-1,5-lactone 6-phosphate + NADH + H+ (R10907, EC 1.1.1.363). Catalysed by glucose-6-phosphate 1-dehydrogenase: CP31_05930.
* alpha-D-Glucose 6-phosphate <=> beta-D-Fructose 6-phosphate (R02740, EC 5.3.1.9). Catalysed by glucose-6-phosphate isomerase: CP31_03570.
* alpha-D-Glucose 6-phosphate <=> D-Fructose 6-phosphate (R13199, EC 5.3.1.9). Catalysed by glucose-6-phosphate isomerase: CP31_03570.
* D-Glucose 1-phosphate <=> D-Glucose 6-phosphate (R08639, EC 5.4.2.2). Catalysed by phosphoglucomutase: CP31_08935.
* D-Glucose 6-phosphate <=> D-Glucose. ATP + D-Glucose <=> ADP + D-Glucose 6-phosphate (R00299, EC 2.7.1.2). Catalysed by glucokinase: CP31_07535, CP31_10835.
* D-Gluconic acid <=> 6-Phospho-D-gluconate. ATP + D-Gluconic acid <=> ADP + 6-Phospho-D-gluconate (R01737, EC 2.7.1.12). Catalysed by gluconokinase: CP31_01030.
* D-Glucose 6-phosphate <=> D-Fructose 6-phosphate (R00771, EC 5.3.1.9). Catalysed by glucose-6-phosphate isomerase: CP31_03570.
* 1D-myo-Inositol 3-phosphate <=> myo-Inositol. 1D-myo-Inositol 3-phosphate + H2O <=> myo-Inositol + Orthophosphate (R01187, EC 3.1.3.25). Catalysed by myo-inositol-1(or 4)-monophosphatase: CP31_06485, CP31_07230.
* Starch <=> D-Glucose 1-phosphate. Starch + Orthophosphate <=> Amylose + D-Glucose 1-phosphate (R02111, EC 2.4.1.1). Catalysed by glycogen phosphorylase: glgP (CP31_07190); 4-alpha-glucanotransferase: malQ (CP31_08065); pullulanase: pulA (CP31_03900).
* L-Homoserine <=> O-Succinyl-L-homoserine. Succinyl-CoA + L-Homoserine <=> CoA + O-Succinyl-L-homoserine (R01777, EC 2.3.1.46). Catalysed by homoserine O-acetyltransferase/O-succinyltransferase: CP31_02640.
* Succinate <=> Fumarate. Quinone + Succinate <=> Hydroquinone + Fumarate (R02164, EC 1.3.5.1). Catalysed by succinate dehydrogenase flavoprotein subunit: sdhA (CP31_01525); succinate dehydrogenase iron-sulfur subunit: CP31_01530; succinate dehydrogenase cytochrome b subunit: CP31_01520.
* Succinate <=> Succinyl-CoA. Succinyl-CoA + Acetate <=> Acetyl-CoA + Succinate (R10343, EC 2.8.3.18). Catalysed by succinyl-CoA:acetate CoA-transferase: CP31_09065.
* L-Threonine <=> 2-Oxobutanoate. L-Threonine <=> 2-Oxobutanoate + Ammonia (R00996, EC 4.3.1.19). Catalysed by threonine dehydratase: ilvA.
* Fe-coproporphyrin III <=> Coproporphyrin III. Fe-coproporphyrin III + 2 H+ <=> Coproporphyrin III + Fe2+ (R11329, EC 4.99.1.9). Catalysed by protoporphyrin/coproporphyrin ferrochelatase: CP31_05800.
* Aminofructose 6-phosphate <=> Iminoerythrose 4-phosphate. Aminofructose 6-phosphate + D-Ribose 5-phosphate <=> Iminoerythrose 4-phosphate + Sedoheptulose 7-phosphate (R06590, EC 2.2.1.1). Catalysed by transketolase: CP31_05920.
* AMP <=> ADP. ATP + AMP <=> 2 ADP (R00127, EC 2.7.4.3). Catalysed by adenylate kinase: CP31_02310.
* IMP <=> 1-(5'-Phosphoribosyl)-5-formamido-4-imidazolecarboxamide. IMP + H2O <=> 1-(5'-Phosphoribosyl)-5-formamido-4-imidazolecarboxamide (R01127, EC 3.5.4.10). Catalysed by phosphoribosylaminoimidazolecarboxamide formyltransferase / IMP cyclohydrolase: purH (CP31_03605).
* IMP <=> Xanthosine 5'-phosphate. IMP + NAD+ + H2O <=> Xanthosine 5'-phosphate + NADH + H+ (R01130, EC 1.1.1.205). Catalysed by IMP dehydrogenase: guaB (CP31_02510), CP31_02515.
* Xanthosine 5'-phosphate <=> Xanthine. Xanthosine 5'-phosphate + Diphosphate <=> Xanthine + 5-Phospho-alpha-D-ribose 1-diphosphate (R02142, EC 2.4.2.8). Catalysed by hypoxanthine phosphoribosyltransferase: hpt (CP31_09505).
* Xanthosine 5'-phosphate <=> Xanthosine. Xanthosine 5'-phosphate + H2O <=> Xanthosine + Orthophosphate (R02719, EC 3.1.3.5). Catalysed by 5'-nucleotidase: CP31_07890.
* Xanthosine <=> Xanthine. Xanthosine + Orthophosphate <=> Xanthine + alpha-D-Ribose 1-phosphate (R02297, EC 2.4.2.1). Catalysed by purine-nucleoside phosphorylase: deoD (CP31_01140).
* L-Asparagine <=> L-Aspartate. L-Asparagine + H2O <=> L-Aspartate + Ammonia (R00485, EC 3.5.1.1). Catalysed by L-asparaginase: CP31_02145, CP31_07365.
* L-Asparagine <=> L-Aspartate. ATP + L-Aspartate + L-Glutamine + H2O <=> AMP + Diphosphate + L-Asparagine + L-Glutamate (R00578, EC 6.3.5.4). Catalysed by asparagine synthase (glutamine-hydrolysing): asnB (CP31_07585).
* (S)-Lactate <=> Pyruvate. (S)-Lactate + NAD+ <=> Pyruvate + NADH + H+ (R00703, EC 1.1.1.27). Catalysed by L-lactate dehydrogenase: CP31_01820, CP31_10500.
* Ethanol <=> Acetaldehyde. Ethanol + NAD+ <=> Acetaldehyde + NADH + H+ (R00754, EC 1.1.1.1). Catalysed by alcohol dehydrogenase, propanol-preferring: adhP (CP31_09990).
* 5-Phosphoribosylamine <=> 5-Phospho-alpha-D-ribose 1-diphosphate. 5-Phosphoribosylamine + Diphosphate + L-Glutamate <=> L-Glutamine + 5-Phospho-alpha-D-ribose 1-diphosphate + H2O (R01072, EC 2.4.2.14). Catalysed by amidophosphoribosyltransferase: CP31_09145.
* L-Leucine <=> 4-Methyl-2-oxopentanoate. L-Leucine + 2-Oxoglutarate <=> 4-Methyl-2-oxopentanoate + L-Glutamate (R01090, EC 2.6.1.42). Catalysed by branched-chain amino acid aminotransferase: CP31_07615.
* alpha-D-Glucose <=> beta-D-Glucose (R01602, EC 5.1.3.3). Catalysed by aldose 1-epimerase: CP31_04420.
* beta-D-Glucose <=> beta-D-Glucose 6-phosphate. ATP + beta-D-Glucose <=> ADP + beta-D-Glucose 6-phosphate (R01600, EC 2.7.1.2). Catalysed by glucokinase: CP31_07535, CP31_10835.
* beta-D-Glucose <=> beta-D-Glucose 6-phosphate. Polyphosphate + beta-D-Glucose <=> Polyphosphate + beta-D-Glucose 6-phosphate (R02187, EC 2.7.1.63). Catalysed by polyphosphate glucokinase: CP31_06490.
* Apo-[acyl-carrier protein] <=> Acyl-carrier protein. CoA + Apo-[acyl-carrier protein] <=> Adenosine 3',5'-bisphosphate + Acyl-carrier protein (R01625, EC 2.7.8.7). Catalysed by holo-[acyl-carrier protein] synthase: CP31_08620; enterobactin synthetase component D / holo-[acyl-carrier protein] synthase: CP31_06820.
* alpha-D-Glucose <=> alpha-D-Glucose 6-phosphate. ATP + alpha-D-Glucose <=> ADP + alpha-D-Glucose 6-phosphate (R01786, EC 2.7.1.2). Catalysed by glucokinase: CP31_07535, CP31_10835.
* alpha-D-Glucose <=> alpha-D-Glucose 6-phosphate. Polyphosphate + alpha-D-Glucose <=> Polyphosphate + alpha-D-Glucose 6-phosphate (R02189, EC 2.7.1.63). Catalysed by polyphosphate glucokinase: CP31_06490.
* N-Acetylornithine <=> N-Acetyl-L-glutamate 5-semialdehyde. N-Acetylornithine + 2-Oxoglutarate <=> N-Acetyl-L-glutamate 5-semialdehyde + L-Glutamate (R02283, EC 2.6.1.11). Catalysed by acetylornithine/N-succinyldiaminopimelate aminotransferase: CP31_05185.
* 5-Phosphoribosylamine <=> 5'-Phosphoribosylglycinamide. ATP + 5-Phosphoribosylamine + Glycine <=> ADP + Orthophosphate + 5'-Phosphoribosylglycinamide (R04144, EC 6.3.4.13). Catalysed by phosphoribosylamine---glycine ligase: purD (CP31_09220).
* 5'-Phosphoribosylglycinamide <=> 5'-Phosphoribosyl-N-formylglycinamide. 10-Formyltetrahydrofolate + 5'-Phosphoribosylglycinamide <=> Tetrahydrofolate + 5'-Phosphoribosyl-N-formylglycinamide (R04325, EC 2.1.2.2). Catalysed by phosphoribosylglycinamide formyltransferase 1: CP31_03600.
* 5'-Phosphoribosyl-N-formylglycinamide <=> 2-(Formamido)-N1-(5'-phosphoribosyl)acetamidine. ATP + 5'-Phosphoribosyl-N-formylglycinamide + L-Glutamine + H2O <=> ADP + Orthophosphate + 2-(Formamido)-N1-(5'-phosphoribosyl)acetamidine + L-Glutamate (R04463, EC 6.3.5.3). Catalysed by phosphoribosylformylglycinamidine synthase subunit PurS: purS (CP31_09180); phosphoribosylformylglycinamidine synthase subunit PurQ / glutaminase: purQ; phosphoribosylformylglycinamidine synthase subunit PurL: purL (CP31_09170).
* 2-(Formamido)-N1-(5'-phosphoribosyl)acetamidine <=> Aminoimidazole ribotide. ATP + 2-(Formamido)-N1-(5'-phosphoribosyl)acetamidine <=> ADP + Orthophosphate + Aminoimidazole ribotide (R04208, EC 6.3.3.1). Catalysed by phosphoribosylformylglycinamidine cyclo-ligase: CP31_09140.
* Aminoimidazole ribotide <=> 5-Carboxyamino-1-(5-phospho-D-ribosyl)imidazole. ATP + Aminoimidazole ribotide + HCO3- <=> ADP + Orthophosphate + 5-Carboxyamino-1-(5-phospho-D-ribosyl)imidazole (R07404, EC 6.3.4.18). Catalysed by 5-(carboxyamino)imidazole ribonucleotide synthase: CP31_02845.
* 5-Carboxyamino-1-(5-phospho-D-ribosyl)imidazole <=> 1-(5-Phospho-D-ribosyl)-5-amino-4-imidazolecarboxylate (R07405, EC 5.4.99.18). Catalysed by 5-(carboxyamino)imidazole ribonucleotide mutase: purE (CP31_02850).
* 1-(5-Phospho-D-ribosyl)-5-amino-4-imidazolecarboxylate <=> 1-(5'-Phosphoribosyl)-5-amino-4-(N-succinocarboxamide)-imidazole. ATP + 1-(5-Phospho-D-ribosyl)-5-amino-4-imidazolecarboxylate + L-Aspartate <=> ADP + Orthophosphate + 1-(5'-Phosphoribosyl)-5-amino-4-(N-succinocarboxamide)-imidazole (R04591, EC 6.3.2.6). Catalysed by phosphoribosylaminoimidazole-succinocarboxamide synthase: CP31_09200.
* 1-(5'-Phosphoribosyl)-5-amino-4-(N-succinocarboxamide)-imidazole <=> 1-(5'-Phosphoribosyl)-5-amino-4-imidazolecarboxamide. 1-(5'-Phosphoribosyl)-5-amino-4-(N-succinocarboxamide)-imidazole <=> Fumarate + 1-(5'-Phosphoribosyl)-5-amino-4-imidazolecarboxamide (R04559, EC 4.3.2.2). Catalysed by adenylosuccinate lyase: CP31_09205.
* 1-(5'-Phosphoribosyl)-5-amino-4-imidazolecarboxamide <=> 1-(5'-Phosphoribosyl)-5-formamido-4-imidazolecarboxamide. 10-Formyltetrahydrofolate + 1-(5'-Phosphoribosyl)-5-amino-4-imidazolecarboxamide <=> Tetrahydrofolate + 1-(5'-Phosphoribosyl)-5-formamido-4-imidazolecarboxamide (R04560, EC 2.1.2.3). Catalysed by phosphoribosylaminoimidazolecarboxamide formyltransferase / IMP cyclohydrolase: purH.
* 5'-Phosphoribosylglycinamide <=> 5'-Phosphoribosyl-N-formylglycinamide. Formate + ATP + 5'-Phosphoribosylglycinamide <=> ADP + Orthophosphate + 5'-Phosphoribosyl-N-formylglycinamide (R06974, EC 6.3.1.21). Catalysed by phosphoribosylglycinamide formyltransferase 2: CP31_09720.
* 2-Octaprenyl-6-methoxy-1,4-benzoquinone <=> 2-Octaprenyl-3-methyl-6-methoxy-1,4-benzoquinone. 2-Octaprenyl-6-methoxy-1,4-benzoquinone + S-Adenosyl-L-methionine <=> 2-Octaprenyl-3-methyl-6-methoxy-1,4-benzoquinone + S-Adenosyl-L-homocysteine (R04990). Catalysed by demethylmenaquinone methyltransferase / 2-methoxy-6-polyprenyl-1,4-benzoquinol methylase: CP31_01815.
* Very-long-chain acyl-CoA <=> Very-long-chain alpha-carboxyacyl-CoA. ATP + Very-long-chain acyl-CoA + HCO3- <=> ADP + Orthophosphate + Very-long-chain alpha-carboxyacyl-CoA (R13256, EC 6.4.1.-). Catalysed by acetyl-CoA/propionyl-CoA/long-chain acyl-CoA carboxylase, biotin carboxylase, biotin carboxyl carrier protein: CP31_02780; long-chain acyl-CoA carboxylase carboxyl transferase subunit: CP31_10290; propionyl-CoA/long-chain acyl-CoA carboxylase carboxyl transferase subunit: CP31_02825, CP31_02830; acyl-CoA carboxylase epsilon subunit: CP31_02820.
* Meromycolic acid <=> Meromycoloyl-[acp Pks13]. ATP + Meromycolic acid + Acyl-carrier protein <=> AMP + Diphosphate + Meromycoloyl-[acp Pks13] (R13274, EC 6.2.1.-). Catalysed by fatty acyl-AMP ligase FadD32: CP31_10300.
* Trehalose mycolic-beta-ketoester <=> Trehalose monomycolate. Trehalose monomycolate + NADP+ <=> Trehalose mycolic-beta-ketoester + NADPH + H+ (R13276). Catalysed by mycolic acid reductase: CP31_08535.
* Trehalose monomycolate <=> Trehalose dimycolate + alpha,alpha-Trehalose. 2 Trehalose monomycolate <=> alpha,alpha-Trehalose + Trehalose dimycolate (R13277, EC 2.3.1.122). Catalysed by diacylglycerol O-acyltransferase / trehalose O-mycolyltransferase / mycolyltransferase Ag85: CP31_09255, CP31_10325.
* Links Sinigrin and Sinigrin-6-phosphate. Sinigrin + Protein N(pi)-phospho-L-histidine <=> Sinigrin-6-phosphate + Protein histidine (R13791, EC 2.7.1.-). Catalysed by beta-glucoside PTS system EIICBA component: CP31_05090.
* UDP-glucose <=> D-Glucose 1-phosphate. UTP + D-Glucose 1-phosphate <=> Diphosphate + UDP-glucose (R00289, EC 2.7.7.9). Catalysed by UTP--glucose-1-phosphate uridylyltransferase: CP31_03715.
* Sucrose <=> D-Fructose. Sucrose + H2O <=> D-Fructose + D-Glucose (R00801, EC 3.2.1.20, 3.2.1.26). Catalysed by alpha-glucosidase: CP31_00285; beta-fructofuranosidase: CP31_04320.
* UDP-glucose <=> alpha,alpha'-Trehalose 6-phosphate. UDP-glucose + alpha-D-Glucose 6-phosphate <=> UDP + alpha,alpha'-Trehalose 6-phosphate (R02737, EC 2.4.1.15). Catalysed by trehalose 6-phosphate synthase: CP31_09300.
* alpha,alpha'-Trehalose 6-phosphate <=> alpha,alpha-Trehalose. alpha,alpha'-Trehalose 6-phosphate + H2O <=> alpha,alpha-Trehalose + Orthophosphate (R02778, EC 3.1.3.12). Catalysed by trehalose 6-phosphate phosphatase: otsB (CP31_09310).
* Prephytoene diphosphate <=> all-trans-Phytoene + Diphosphate (R07270, EC 2.5.1.32). Catalysed by 15-cis-phytoene synthase: CP31_10925.
* Enzyme N6-(dihydrolipoyl)lysine + NAD+ <=> Enzyme N6-(lipoyl)lysine + NADH + H+ (R07618, EC 1.8.1.4). Catalysed by dihydrolipoyl dehydrogenase: lpdA.

Other genes on the map:
* CP31_10295: alpha/beta fold hydrolase [K12437]

Modules complete in this genome:
* Valine/isoleucine biosynthesis, pyruvate => valine / 2-oxobutanoate => isoleucine (M00019)
* Cysteine biosynthesis, serine => cysteine (M00021)
* Shikimate pathway, phosphoenolpyruvate + erythrose-4P => chorismate (M00022)
* Tryptophan biosynthesis, chorismate => tryptophan (M00023)
* C10-C20 isoprenoid biosynthesis, bacteria (M00364)
* C10-C20 isoprenoid biosynthesis, archaea (M00365)
* Histidine biosynthesis, PRPP => histidine (M00026)
* Threonine biosynthesis, aspartate => homoserine => threonine (M00018)
* C5 isoprenoid biosynthesis, non-mevalonate pathway (M00096)
* Leucine biosynthesis, 2-oxoisovalerate => 2-oxoisocaproate (M00432)
* dTDP-L-Rha biosynthesis, Glc-1P => dTDP-L-Rha (M00793)
